Path2Models BMID000000140809: Glycolysis / Gluconeogenesis
Organism: Rickettsia prowazekii str. RpGvF24
6 reactions and 8 genes.
The model assigns no subsystems; reactions are grouped by the KEGG pathway of their KEGG reaction, so a group may be only a fragment of its pathway. Arrows are two-way because the pipeline did not curate directions.

1. pyruvate:thiamin diphosphate acetaldehydetransferase (decarboxylating), EC 1.2.4.1, 2.2.1.6, 4.1.1.1
   H(+) + H(+) + pyruvate + Thiamine diphosphate <-> CO(2) + 2-Hydroxyethyl-ThPP  (intracellular)
   Genes: MA7_01270 or MA7_01275 or MA7_02230 or MA7_02535 or MA7_03895
   KEGG R00014

2. R03270, EC 1.2.4.1
   H(+) + [Dihydrolipoyllysine-residue acetyltransferase] S-acetyldihydrolipoyllysine + Thiamine diphosphate <-> 2-Hydroxyethyl-ThPP + Enzyme N6-(lipoyl)lysine  (intracellular)
   Genes: MA7_01270 or MA7_01275 or MA7_02230 or MA7_02535 or MA7_03895
   KEGG R03270

3. enzyme N6-(dihydrolipoyl)lysine:NAD+ oxidoreductase, EC 1.8.1.4
   H(+) + NADH(2-) + Enzyme N6-(lipoyl)lysine <-> dihydrolipoylprotein + NAD(+)  (intracellular)
   Genes: MA7_02230 or MA7_03895 or MA7_00865 or MA7_00870 or MA7_01270 or MA7_01275 or MA7_02535
   KEGG R07618

4. acetyl-CoA:enzyme N6-(dihydrolipoyl)lysine S-acetyltransferase, EC 2.3.1.12
   dihydrolipoylprotein + acetyl-CoA(4-) <-> CoA + [Dihydrolipoyllysine-residue acetyltransferase] S-acetyldihydrolipoyllysine  (intracellular)
   Genes: MA7_02535 or MA7_01270 or MA7_01275 or MA7_02230 or MA7_03895
   KEGG R02569

5. pyruvate:ferredoxin 2-oxidoreductase (CoA-acetylating), EC 1.2.7.-, 1.2.7.1
   H(+) + CO(2) + reduced ferredoxin + acetyl-CoA(4-) <-> CoA + oxidized ferredoxin + pyruvate  (intracellular)
   Genes: MA7_01270 or MA7_01275 or MA7_02230 or MA7_02535 or MA7_03895
   KEGG R01196

6. ATP:pyruvate 2-O-phosphotransferase, EC 2.7.1.40
   pyruvate + ATP <-> H(+) + ADP + phosphoenolpyruvate  (intracellular)
   Genes: MA7_00265
   KEGG R00200

Genes: MA7_01270, MA7_01275, MA7_02230, MA7_02535, MA7_03895, MA7_00865, MA7_00870, MA7_00265